NAD metabolism in Vibrio parahaemolyticus BB22OP
Subsystem of AGORA2 Vibrio parahaemolyticus BB22OP, a genome-scale metabolic model of Vibrio parahaemolyticus BB22OP, version 2.01. It holds 20 reactions and 35 genes.

1. L-aspartate oxidase (ASPO1), EC 1.4.3.16
   L-aspartate + Water + O2 → Hydrogen peroxide + Ammonium + Oxaloacetate  (cytosol)
   Genes: VPBB_RS12230 or WP_005490333.1

2. L-aspartate oxidase (ASPO5), EC 1.4.3.16
   L-aspartate + Fumarate → proton + Iminoaspartate + Succinate  (cytosol)

3. quinolinate synthase (QULNS), EC 4.1.99.-
   Dihydroxyacetone phosphate + Iminoaspartate → 2 Water + hydrogenphosphate + quinolinate(2-)  (cytosol)
   Genes: 1211705.3.1018.peg

4. Nicotinate-Nucleotide Diphosphorylase (Carboxylating) (NNDPR), EC 2.4.2.19
   2 proton + 5-Phospho-alpha-D-ribose 1-diphosphate + quinolinate(2-) → Carbon dioxide + Nicotinate D-ribonucleotide + Diphosphate  (cytosol)
   Genes: 1211705.3.2385.peg

5. Nicotinate-Nucleotide Adenylyltransferase (NNATr), EC 2.7.7.1, 2.7.7.18
   ATP + proton + Nicotinate D-ribonucleotide → Deamino-NAD+ + Diphosphate  (cytosol)
   Genes: 1211705.3.3376_4.peg

6. NAD synthase (nh3) (NADS1), EC 6.3.1.5, 6.3.5.1
   ATP + Deamino-NAD+ + Ammonium → AMP + proton + Nicotinamide adenine dinucleotide + Diphosphate  (cytosol)
   Genes: 1211705.3.3375.peg

7. NAD Synthase (Glutamine-Hydrolysing) (NADS2), EC 6.3.5.1
   ATP + Deamino-NAD+ + L-glutamine + Water → AMP + L-glutamate + proton + Nicotinamide adenine dinucleotide + Diphosphate  (cytosol)
   Genes: WP_015296325.1

8. Nicotinate-nucleotide dimethylbenzimidazole phosphoribosyltransferase (NNDMBRT), EC 2.4.2.21
   5,6-Dimethylbenzimidazole + Nicotinate D-ribonucleotide → N1-(5-Phospho-alpha-D-ribosyl)-5,6-dimethylbenzimidazole + proton + Nicotinate  (cytosol)
   Genes: VPBB_RS06250 or WP_005480702.1

9. NAPRTase (NAPRT), EC 2.4.2.11
   proton + Nicotinate + 5-Phospho-alpha-D-ribose 1-diphosphate → Nicotinate D-ribonucleotide + Diphosphate  (cytosol)
   Genes: VPBB_RS16720 or WP_005479835.1

10. Nicotinate D-Ribonucleotide Phosphohydrolase (NT5C), EC 3.1.3.-, 3.1.3.5
   Water + Nicotinate D-ribonucleotide → Nicotinate D-ribonucleoside + hydrogenphosphate  (cytosol)
   Genes: VPBB_RS16650 or VPBB_RS03695 or VPBB_RS19220 or VPBB_RS05775

11. nucleotide phosphatase (NP1_r), EC 2.4.2.1
   proton + Nicotinate + alpha-D-Ribose 1-phosphate ⇌ Nicotinate D-ribonucleoside + hydrogenphosphate  (cytosol)
   Genes: (VPBB_RS21990 or VPBB_RS11460) or (WP_005456104.1 or WP_015296049.1 or WP_005462930.1)

12. Nicotinamide-D-Ribonucleotide Amidohydrolase (r0527), EC 3.5.1.42
   Water + NMN ⇌ Ammonium + Nicotinate D-ribonucleotide  (cytosol)
   Genes: WP_015296473.1 or VPBB_RS04960

13. L-aspartate oxidase (ASPO6), EC 1.4.3.16
   L-aspartate + O2 → Hydrogen peroxide + proton + Iminoaspartate  (cytosol)
   Genes: 1211705.3.2443.peg

14. NAD Kinase (NADK), EC 2.7.1.23
   ATP + Nicotinamide adenine dinucleotide → ADP + proton + Nicotinamide adenine dinucleotide phosphate  (cytosol)
   Genes: VPBB_RS03135

15. NAD kinase (dTTP) (NADK2), EC 2.7.1.23
   dTTP + Nicotinamide adenine dinucleotide → dTDP + proton + Nicotinamide adenine dinucleotide phosphate  (cytosol)
   Genes: VPBB_RS03135

16. nicotinamide-nucleotide adenylyltransferase (NMNAT), EC 2.7.7.1, 2.7.7.18
   ATP + proton + NMN → Nicotinamide adenine dinucleotide + Diphosphate  (cytosol)
   Genes: VPBB_RS17160

17. NMN phosphatase (NMNPH), EC 3.1.3.2
   ADP + proton + NMN → ATP + N-Ribosylnicotinamide  (cytosol)
   Genes: VPBB_RS02545

18. Purine-Nucleoside Phosphorylase (PNP), EC 2.4.2.-, 2.4.2.1
   hydrogenphosphate + N-Ribosylnicotinamide ⇌ proton + Nicotinamide + alpha-D-Ribose 1-phosphate  (cytosol)
   Genes: (VPBB_RS21990 or VPBB_RS11460) or (WP_015313340.1 or VPBB_RS20175) or (WP_005456104.1 or WP_015296049.1 or WP_005462930.1)

19. nicotinamidase (NNAM), EC 3.5.1.19
   Water + Nicotinamide → Nicotinate + Ammonium  (cytosol)
   Genes: VPBB_RS16710 or WP_015312894.1

20. NAD(P) transhydrogenase (B-specific) (THD1), EC 1.6.1.1
   Nicotinamide adenine dinucleotide + Nicotinamide adenine dinucleotide phosphate - reduced ⇌ Nicotinamide adenine dinucleotide - reduced + Nicotinamide adenine dinucleotide phosphate  (cytosol)
   Genes: (WP_005460367.1 or VPBB_RS14420) or VPBB_RS19435 or (WP_005461042.1 or VPBB_RS19430)